D-sorbitol biosynthesis I in an organism or community that the file does not name
Subsystem of agita_genomic (mishakula-group/Dechloromonas_agitata_GSM), a genome-scale metabolic model of an organism or community that the file does not name. It holds 4 reactions and 1 gene.

reaction | equation | compartment | EC | gene rule | PMID
rxn00558_c0: D-glucose-6-phosphate aldose-ketose-isomerase | D-glucose-6-phosphate-c0 <=> D-fructose-6-phosphate | cytosol | 5.3.1.9 | NZ_KI912532_1_1506005_1504437 | -
rxn02380_c0: beta-D-Glucose 6-phosphate ketol-isomerase | beta-D-Glucose 6-phosphate-c0 <=> D-fructose-6-phosphate | cytosol | 5.3.1.9 | NZ_KI912532_1_1506005_1504437 | -
rxn01977_c0: alpha-D-Glucose 6-phosphate ketol-isomerase | D-glucose-6-phosphate-c0 <=> beta-D-Glucose 6-phosphate-c0 | cytosol | 5.3.1.9 | NZ_KI912532_1_1506005_1504437 | -
rxn15364_c0: alpha-D-Glucose 6-phosphate ketol-isomerase | alpha-D-Glucose 6-phosphate-c0 <=> beta-D-Fructose 6-phosphate-c0 | cytosol | 5.3.1.9 | NZ_KI912532_1_1506005_1504437 | -